One subsystem of AGORA2 Escherichia coli KTE20, a genome-scale metabolic model of Escherichia coli KTE20, version 2.01: 3 reactions and 3 genes.

reaction | equation | compartment | EC | gene rule | PMID
2-Isopentenyl-diphosphate:ATP delta2-isopentenyltransferase | ATP + Dimethylallyl diphosphate + H+ <-> Isopentenyladenosine-5-triphosphate + Diphosphate | cytosol | - | WE7_RS14580 or WP_001521396.1 | -
O-Acetyl-L-serine acetate-lyase (adding N6-substituted adenine) | O-Acetyl-L-serine + trans-Zeatin <-> Acetate + H+ + Lupinate | cytosol | - | WP_001520625.1 | -
2-Isopentenyl-diphosphate:ADP delta2-isopentenyltransferase | ADP + Dimethylallyl diphosphate + H+ <-> Isopnetenyladenosine-5-diphosphate + Diphosphate | cytosol | - | WP_001521396.1 or WE7_RS14580 | -

Genes: WE7_RS14580, WP_001521396.1, WP_001520625.1

Subsystem: Zeatin biosynthesis